Fructose and mannose metabolism in Haemophilus ducreyi (strain 35000HP / ATCC 700724)
Subsystem of Path2Models BMID000000140586, a genome-scale metabolic model of Haemophilus ducreyi (strain 35000HP / ATCC 700724). It holds 12 reactions and 15 genes.
The model assigns no subsystems; reactions are grouped by the KEGG pathway of their KEGG reaction, so a group may be only a fragment of its pathway. Arrows are two-way because the pipeline did not curate directions.

- D-fructofuranose 1,6-bisphosphate(4-) <=> D-glyceraldehyde 3-phosphate + glycerone phosphate in the intracellular. D-fructose-1,6-bisphosphate D-glyceraldehyde-3-phosphate-lyase (glycerone-phosphate-forming) (EC 4.1.2.13), encoded by HD0864 or MetaCyc_GH5F_787_MONOMER.
- glycerone phosphate <=> D-glyceraldehyde 3-phosphate in the intracellular. D-glyceraldehyde-3-phosphate aldose-ketose-isomerase (EC 5.3.1.1), encoded by HD0762 or MetaCyc_GH5F_694_MONOMER.
- D-glyceraldehyde + glycerone phosphate <=> D-fructofuranose 1-phosphate(2-) in the intracellular. D-Fructose 1-phosphate D-glyceraldehyde-3-phosphate-lyase (EC 4.1.2.13), encoded by HD0864 or MetaCyc_GH5F_787_MONOMER.
- H(+) + D-fructofuranose 1,6-bisphosphate(4-) + ADP <=> ATP + beta-D-fructofuranose 6-phosphate(2-) in the intracellular. ATP:D-fructose-6-phosphate 1-phosphotransferase (EC 2.7.1.11), encoded by HD0465 or HD0702 or MetaCyc_GH5F_436_MONOMER.
- H2O + D-fructofuranose 1,6-bisphosphate(4-) <=> beta-D-fructofuranose 6-phosphate(2-) + phosphate in the intracellular. D-Fructose-1,6-bisphosphate 1-phosphohydrolase (EC 3.1.3.11), encoded by HD0702 or HD0465 or MetaCyc_GH5F_641_MONOMER.
- beta-D-fructofuranose 6-phosphate(2-) <=> D-mannopyranose 6-phosphate(2-) in the intracellular. D-mannose-6-phosphate aldose-ketose-isomerase (EC 5.3.1.8), encoded by HD0765 or MetaCyc_GH5F_695_MONOMER.
- 2 H(+) + D-mannopyranose 6-phosphate(2-) + Protein histidine <=> D-mannopyranose + Protein N(pi)-phospho-L-histidine in the intracellular. Protein-N(pai)-phosphohistidine:sugar N(pai)-phosphotransferase (EC 2.7.1.69), encoded by HD0766 or HD0767 or HD0768.
- H(+) + D-mannopyranose 6-phosphate(2-) + ADP <=> D-mannopyranose + ATP in the intracellular. ATP:D-mannose 6-phosphotransferase (EC 2.7.1.1, 2.7.1.7), encoded by HD0766 or HD0767 or HD0768.
- alpha-D-mannose 1-phosphate(2-) <=> D-mannopyranose 6-phosphate(2-) in the intracellular. D-mannose 6-phosphate 1,6-phosphomutase (EC 5.4.2.8), encoded by HD1507 or MetaCyc_GH5F_1360_MONOMER.
- H(+) + D-fructofuranose 1,6-bisphosphate(4-) + phosphate <=> diphosphate(3-) + beta-D-fructofuranose 6-phosphate(2-) in the intracellular. diphosphate:D-fructose-6-phosphate 1-phosphotransferase (EC 2.7.1.90), encoded by HD0465 or HD0702.
- H(+) + GTP + alpha-D-mannose 1-phosphate(2-) <=> diphosphate(3-) + GDP-alpha-D-mannose in the intracellular. GTP:alpha-D-mannose-1-phosphate guanylyltransferase (EC 2.7.7.13), no gene assigned.
- L-rhamnofuranose <=> L-rhamnopyranose in the intracellular. R02438, no gene assigned.

Genes: HD0864, MetaCyc_GH5F_787_MONOMER, HD0762, MetaCyc_GH5F_694_MONOMER, HD0465, HD0702, MetaCyc_GH5F_436_MONOMER, MetaCyc_GH5F_641_MONOMER, HD0766, HD0767, HD0768, HD0765, MetaCyc_GH5F_695_MONOMER, HD1507, MetaCyc_GH5F_1360_MONOMER